Glutathione metabolism in Lactobacillus casei (strain BL23)
Subsystem of Path2Models BMID000000140353, a genome-scale metabolic model of Lactobacillus casei (strain BL23). It holds 14 reactions and 20 genes.
The model assigns no subsystems; reactions are grouped by the KEGG pathway of their KEGG reaction, so a group may be only a fragment of its pathway. Arrows are two-way because the pipeline did not curate directions.

1. D-glucose-6-phosphate:NADP+ 1-oxidoreductase, EC 1.1.1.49
   H(+) + 6-O-phosphono-D-glucono-1,5-lactone + NADPH <-> NADP(+) + beta-D-glucose 6-phosphate(2-)  (intracellular)
   Genes: LCABL_08400 or MetaCyc_GCHL_824_MONOMER

2. 6-phospho-D-gluconate:NADP+ 2-oxidoreductase (decarboxylating), EC 1.1.1.-, 1.1.1.44
   CO(2) + D-ribulose 5-phosphate(2-) + NADPH <-> 6-phosphonatooxy-D-gluconate + NADP(+)  (intracellular)
   Genes: LCABL_02270 or LCABL_18990 or MetaCyc_GCHL_222_MONOMER or MetaCyc_GCHL_1876_MONOMER

3. glutathione:NADP+ oxidoreductase, EC 1.6.4.2, 1.8.1.7
   H(+) + glutathione disulfide(2-) + NADPH <-> NADP(+) + 2 glutathione  (intracellular)
   Genes: LCABL_23620 or LCABL_27950 or MetaCyc_GCHL_2331_MONOMER or MetaCyc_GCHL_2760_MONOMER

4. glutathione:hydrogen-peroxide oxidoreductase, EC 1.11.1.9
   hydrogen peroxide + 2 glutathione <-> glutathione disulfide(2-) + 2 H2O  (intracellular)
   Genes: LCABL_10060 or MetaCyc_GCHL_987_MONOMER

5. glutathione:lipid-hydroperoxide oxidoreductase, EC 1.11.1.12
   lipid + glutathione disulfide(2-) + 2 H2O <-> alkyl hydroperoxide + 2 glutathione  (intracellular)
   Genes: MetaCyc_GCHL_987_MONOMER

6. RX:glutathione R-transferase, EC 2.5.1.18
   hexyl group + R-S-Glutathione <-> glutathione + RX  (intracellular)
   Genes: LCABL_14360

7. glutathione:L-amino-acid 5-glutamyltransferase, EC 2.3.2.2
   H(+) + an L-amino acid + glutathione <-> 5-L-glutamyl amino acid + L-cysteinylglycine  (intracellular)

8. (5-L-Glutamyl)-L-amino-acid 5-glutamyltransferase (cyclizing), EC 2.3.2.4
   H(+) + an L-amino acid + 5-oxo-L-prolinate <-> 5-L-glutamyl amino acid  (intracellular)

9. L-cysteinylglycine dipeptidase, EC 3.4.11.1, 3.4.11.2, 3.4.11.23, 3.4.13.-, 3.4.13.18, 3.4.13.3
   H2O + L-cysteinylglycine <-> glycine + L-cysteine zwitterion  (intracellular)
   Genes: LCABL_05340 or MetaCyc_GCHL_2134_MONOMER

10. L-glutamate:L-cysteine gamma-ligase (ADP-forming), EC 6.3.2.2
   H(+) + L-gamma-glutamyl-L-cysteinate(1-) + ADP + phosphate <-> ATP + L-cysteine zwitterion + L-glutamate  (intracellular)
   Genes: LCABL_14150 or MetaCyc_GCHL_1393_MONOMER

11. 5-oxo-L-proline amidohydrolase (ATP-hydrolysing), EC 3.5.2.9
   2 H2O + ATP + 5-oxo-L-prolinate <-> H(+) + ADP + L-glutamate + phosphate  (intracellular)
   Genes: MetaCyc_GCHL_2237_MONOMER

12. R04951, EC 3.4.11.1, 3.4.11.2, 3.4.11.23, 3.4.13.-
   H2O + R-S-Cysteinylglycine <-> S-alkyl-L-cysteine + glycine  (intracellular)
   Genes: LCABL_05340

13. gamma-L-glutamyl-L-cysteine:glycine ligase (ADP-forming), EC 6.3.2.3
   H(+) + glutathione + ADP + phosphate <-> glycine + ATP + L-gamma-glutamyl-L-cysteinate(1-)  (intracellular)
   Genes: MetaCyc_GCHL_1393_MONOMER

14. L-ornithine carboxy-lyase (putrescine-forming), EC 4.1.1.17
   H(+) + L-ornithinium(1+) <-> putrescine + CO(2)  (intracellular)
   Genes: LCABL_18700 or MetaCyc_GCHL_1847_MONOMER